Organism: Homo sapiens
Category: Metabolite Pathway / Metabolic

## Summary
A triglyceride (TG, triacylglycerol, TAG, or triacylglyceride) is an ester derived from glycerol and three fatty acids. Triglycerides are the main constituents of body fat in humans and other animals, as well as vegetable fat. They are also present in the blood to enable the bidirectional transference of adipose fat and blood glucose from the liver, and are a major component of human skin oils. (Wikipedia) De novo biosynthesis of triglycerides is also known as the phosphatidic acid pathway, and it is mainly associated with the liver and adipose tissue. All membrane-localized enzymes are coloured dark green in the image. First, dihydroxyacetone phosphate (or glycerone phosphate) from glycolysis is used by the cytosolic enzyme glycerol-3-phosphate dehydrogenase [NAD(+)] to synthesize sn-glycerol 3-phosphate. Second, the mitochondrial outer membrane enzyme glycerol-3-phosphate acyltransferase esterifies an acyl-group to the sn-1 position of sn-glycerol 3-phosphate to form 1-acyl-sn-glycerol 3-phosphate (lysophosphatidic acid or LPA). The next three steps are localized to the endoplasmic reticulum membrane. The enzyme 1-acyl-sn-glycerol-3-phosphate acyltransferase converts LPA into phosphatidic acid (1,2-diacyl-sn-glycerol 3-phosphate) by esterifying an acyl-group to the sn-2 position of the glycerol backbone. Next, magnesium-dependent phosphatidate phosphatase catalyzes the conversion of phosphatidic acid into diacylglycerol. Last, the enzyme diacylglycerol O-acyltransferase synthesizes triacylglycerol from diacylglycerol and a fatty acyl-CoA.

## Proteins
Glycerol-3-phosphate acyltransferase 1, mitochondrial (GPAM, Q9HCL2); Glycerol-3-phosphate dehydrogenase [NAD(+)], cytoplasmic (GPD1, P21695); 1-acyl-sn-glycerol-3-phosphate acyltransferase alpha (AGPAT1, Q99943); Diacylglycerol O-acyltransferase 1 (DGAT1, O75907); Phosphatidate phosphatase LPIN1 (LPIN1, Q14693)

## Metabolites
Anteisotridecanoyl-CoA; Coenzyme A; DG(i-24:0/a-13:0/0:0); Dihydroxyacetone phosphate; Glycerol 3-phosphate; Hydrogen Ion; Isotetracosanoyl-CoA; Isotetradecanoyl-CoA; LPA(i-24:0/0:0); NAD; NADH; PA(i-24:0/a-13:0); Phosphate; TG(i-24:0/a-13:0/i-14:0); Water

## Steps
1. NADH + Dihydroxyacetone phosphate + Hydrogen Ion => NAD + Glycerol 3-phosphate; catalysed by Glycerol-3-phosphate dehydrogenase [NAD(+)], cytoplasmic (GPD1)
2. Isotetracosanoyl-CoA + Glycerol 3-phosphate => Coenzyme A + LPA(i-24:0/0:0); catalysed by Glycerol-3-phosphate acyltransferase 1, mitochondrial (GPAM)
3. Anteisotridecanoyl-CoA + LPA(i-24:0/0:0) => Coenzyme A + PA(i-24:0/a-13:0); catalysed by 1-acyl-sn-glycerol-3-phosphate acyltransferase alpha (AGPAT1)
4. Water + PA(i-24:0/a-13:0) => DG(i-24:0/a-13:0/0:0) + Phosphate; catalysed by Phosphatidate phosphatase LPIN1 (LPIN1)
5. DG(i-24:0/a-13:0/0:0) + Isotetradecanoyl-CoA => Coenzyme A + TG(i-24:0/a-13:0/i-14:0); catalysed by Diacylglycerol O-acyltransferase 1 (DGAT1)

## Linked pathways
Glycolysis via Dihydroxyacetone phosphate

## References
PMID 18238778, PMID 21873652, PMID 16214399, PMID 8944226, PMID 24549054, PMID 7772607, PMID 14702039, PMID 17974005

Pathway: De Novo Triacylglycerol Biosynthesis TG(i-24:0/a-13:0/i-14:0) (SMP0042847, PW043751)